# Cardiolipin Biosynthesis CL(i-14:0/15:0/i-19:0/i-20:0) (SMP0312375)

Organism: Mus musculus
Category: Metabolite Pathway / Metabolic

## Summary
Cardiolipin (CL) is an important component of the inner mitochondrial membrane where it constitutes about 20% of the total lipid composition. It is essential for the optimal function of numerous enzymes that are involved in mitochondrial energy metabolism (Wikipedia). Cardiolipin biosynthesis occurs mainly in the mitochondria, but there also exists an alternative synthesis route for CDP-diacylglycerol that takes place in the endoplasmic reticulum. This second route may supplement this pathway. All membrane-localized enzymes are coloured dark green in the image. First, dihydroxyacetone phosphate (or glycerone phosphate) from glycolysis is used by the cytosolic enzyme glycerol-3-phosphate dehydrogenase [NAD(+)] to synthesize sn-glycerol 3-phosphate. Second, the mitochondrial outer membrane enzyme glycerol-3-phosphate acyltransferase esterifies an acyl-group to the sn-1 position of sn-glycerol 3-phosphate to form 1-acyl-sn-glycerol 3-phosphate (lysophosphatidic acid or LPA). Third, the enzyme 1-acyl-sn-glycerol-3-phosphate acyltransferase converts LPA into phosphatidic acid (PA or 1,2-diacyl-sn-glycerol 3-phosphate) by esterifying an acyl-group to the sn-2 position of the glycerol backbone. PA is then transferred to the inner mitochondrial membrane to continue cardiolipin synthesis. Fourth, magnesium-dependent phosphatidate cytidylyltransferase catalyzes the conversion of PA into CDP-diacylglycerol. Fifth, CDP-diacylglycerol--glycerol-3-phosphate 3-phosphatidyltransferase synthesizes phosphatidylglycerophosphate (PGP). Sixth, phosphatidylglycerophosphatase and protein-tyrosine phosphatase dephosphorylates PGP to form phosphatidylglycerol (PG). Last, cardiolipin synthase catalyzes the synthesis of cardiolipin by transferring a phosphatidyl group from a second CDP-diacylglycerol to PG. It requires a divalent metal cation cofactor.

## Reactions among these elements
1. Dihydroxyacetone phosphate + NADH => Glycerol 3-phosphate + NAD; enzyme: Glycerol-3-phosphate dehydrogenase [NAD(+)], cytoplasmic (Gpd1)
2. Isotetradecanoyl-CoA + Glycerol 3-phosphate => Coenzyme A + LysoPA(i-14:0/0:0); enzyme: Glycerol-3-phosphate acyltransferase

## Proteins
Glycerol-3-phosphate dehydrogenase [NAD(+)], cytoplasmic (Gpd1, P13707); Glycerol-3-phosphate dehydrogenase [NAD(+)], cytoplasmic (Gpd1, Q5DTS5); 1-Acyl-sn-glycerol-3-phosphate acyltransferase epsilon (Agpat5, Q9D1E8); 1-acyl-sn-glycerol-3-phosphate acyltransferase epsilon (Agpat5, Q8CGN6); Phosphatidate cytidylyltransferase 2 (Cds2, Q99L43); Phosphatidate cytidylyltransferase 2 (Cds2, Q6NSU1); CDP-diacylglycerol--glycerol-3-phosphate 3-phosphatidyltransferase, mitochondrial (Pgs1, Q8BHF7); CDP-diacylglycerol--glycerol-3-phosphate 3-phosphatidyltransferase, mitochondrial (Pgs1, Q8R4R7); Phosphatidylglycerophosphatase and protein-tyrosine phosphatase 1 (Ptpmt1, Q66GT5); Phosphatidylglycerophosphatase and protein-tyrosine phosphatase 1 (Ptpmt1, Q9D622); Glycerol-3-phosphate acyltransferase; Cardiolipin synthase

## Genes in the diagram
Gpam, Crls1

## Metabolites
CDP-DG(i-19:0/i-20:0); Coenzyme A; Cytidine monophosphate; Cytidine triphosphate; Dihydroxyacetone phosphate; Glycerol 3-phosphate; Hydrogen Ion; Isotetradecanoyl-CoA; LysoPA(i-14:0/0:0); NAD; NADH; Pentadecanoyl-CoA; PG(16:0/16:0); Phosphate; Pyrophosphate; Water

## References
PMID 3027100, PMID 3755721, PMID 3015943, PMID 1721057, PMID 16682971, PMID 16141072